One subsystem of iMF721 (SophiaSantos/DesignOptimizationMicrobialCommunities), a genome-scale metabolic model of an organism or community that the file does not name: 19 reactions.
The model file names no subsystems; reactions are grouped by the subsystem or pathway that their identifiers have in BiGG, VMH, KEGG or MetaCyc, so a group may be only a fragment of its pathway.

- L-Serine_C3H7NO3 + Acetyl-CoA_C23H35N7O17P3S <-> O-Acetyl-L-serine + CoA in the cytosol. serine O-acetyltransferase (EC 2.3.1.30), no gene assigned.
- O-Acetyl-L-serine + H2S <-> H+ + Acetate_C2H3O2 + L-Cysteine in the cytosol. O3-Acetyl-L-serine acetate-lyase (adding hydrogen sulfide) (EC 2.5.1.47, 2.5.1.65), no gene assigned.
- O-Acetyl-L-homoserine_C6H11NO4 + H2S <-> H+ + Acetate_C2H3O2 + Homocysteine in the cytosol. O-Acetyl-L-homoserine acetate-lyase (adding methanethiol) (EC 2.5.1.49, 4.2.99.10), no gene assigned.
- O-Acetyl-L-homoserine_C6H11NO4 + H2S2O3_O3S2 + trdrd_C6H9NO2R2S2 <-> trdox_C6H7NO2R2S2 + Acetate_C2H3O2 + Homocysteine + Sulfite_HO3S in the cytosol. O-Acetyl-L-homoserine acetate-lyase (adding methanethiol), no gene assigned.
- O-Acetyl-L-homoserine_C6H11NO4 + L-Cysteine <-> H+ + Acetate_C2H3O2 + Cystathionine in the cytosol. O-Acetyl-L-homoserine succinate-lyase (adding cysteine) (EC 2.5.1.48), no gene assigned.
- 5-Methyltetrahydropteroyltri-L-glutamate_C30H35N9O12 + Homocysteine <-> L-Methionine + Tetrahydropteroyltri-L-glutamate in the cytosol. 5-Methyltetrahydropteroyltri-L-glutamate:L-homocysteine (EC 2.1.1.14), no gene assigned.
- H2O_H2O + trdox_C6H7NO2R2S2 + L-Methionine <-> L-Methionine S-oxide + trdrd_C6H9NO2R2S2 in the cytosol. L-methionine:oxidized-thioredoxin S-oxidoreductase (EC 1.8.4.13, 1.8.4.14), no gene assigned.
- H2O_H2O + ATP_C10H13N5O13P3 + L-Methionine -> PPi_H2O7P2 + S-Adenosyl-L-methionine_C15H23N6O5S + Phosphate_HO4P in the cytosol. ATP:L-methione S-adenosyltransferase (EC 2.5.1.6), no gene assigned.
- S-Adenosyl-L-methionine_C15H23N6O5S + H+ <-> S-Adenosylmethioninamine_C14H24N6O3S + CO2_CO2 in the cytosol. S-Adenosyl-L-methionine carboxy-lyase (EC 4.1.1.50), no gene assigned.
- S-Adenosylmethioninamine_C14H24N6O3S + Putrescine_C4H14N2 <-> H+ + 5-Methylthioadenosine + Spermidine_C7H22N3 in the cytosol. S-Adenosylmethioninamine:putrescine 3-aminopropyltransferase (EC 2.5.1.16), no gene assigned.
- S-Adenosylmethioninamine_C14H24N6O3S + Spermidine_C7H22N3 <-> H+ + Spermine_C10H30N4 + 5-Methylthioadenosine in the cytosol. S-Adenosylmethioninamine:putrescine 3-aminopropyltransferase (EC 2.5.1.16, 2.5.1.22), no gene assigned.
- Homocysteine + 5-Methyltetrahydrofolate_C20H23N7O6 <-> L-Methionine + Tetrahydrofolate_C19H21N7O6 in the cytosol. 5-Methyltetrahydrofolate:L-homocysteine S-methyltransferase (EC 2.1.1.13), no gene assigned.
- H2S + O-Succinyl-L-homoserine_C8H12NO6 <-> H+ + Homocysteine + Succinate_C4H4O4 in the cytosol. O-Succinyl-L-homoserine succinate-lyase (adding cysteine) (EC 2.5.1.-, 2.5.1.48), no gene assigned.
- H2O_H2O + O-Succinyl-L-homoserine_C8H12NO6 <-> H+ + 2-Oxobutyrate_C4H5O3 + NH3_H4N + Succinate_C4H4O4 in the cytosol. O-Succinyl-L-homoserine succinate-lyase (adding cysteine) (EC 2.5.1.48, 4.3.1.-), no gene assigned.
- H2O_H2O + L-Cysteine <-> H2S + NH3_H4N + Pyruvate_C3H3O3 in the cytosol. L-Cysteine L-homocysteine-lyase (deaminating) (EC 4.1.99.1, 4.4.1.1, 4.4.1.28), no gene assigned.
- Succinyl-CoA_C25H36N7O19P3S + L-Homoserine <-> CoA + O-Succinyl-L-homoserine_C8H12NO6 in the cytosol. Succinyl-CoA:L-homoserine O-succinyltransferase (EC 2.3.1.46), no gene assigned.
- Acetyl-CoA_C23H35N7O17P3S + L-Homoserine -> O-Acetyl-L-homoserine_C6H11NO4 + CoA in the cytosol. Acetyl-CoA:L-homoserine O-acetyltransferase (EC 2.3.1.31), no gene assigned.
- methylthioribulose-1-phosphate_C6H12O7PS -> H2O_H2O + 2,3-diketo5-methylthio-1-phosphopentane_C6H10O6PS in the cytosol. S-Methyl-5-thio-D-ribulose-1-phosphate hydro-lyase (EC 4.2.1.109), no gene assigned.
- H2O_H2O + S-Adenosyl-homocysteine <-> S-Ribosylhomocysteine + Adenine_C5H5N5 in the cytosol. S-Adenosyl-L-homocysteine homocysteinylribohydrolase (EC 3.2.2.9), no gene assigned.

Subsystem: Cysteine and methionine metabolism